One subsystem of Acidovorax_sp__Leaf84_SEED_model (roschlec/phdproject), a genome-scale metabolic model of Acidovorax sp. Leaf84: 4 reactions and 1 gene.
The model file names no subsystems; reactions are grouped by the subsystem or pathway that their identifiers have in BiGG, VMH, KEGG or MetaCyc, so a group may be only a fragment of its pathway.

- H2O + NAD + Sinapaldehyde ⇌ NADH + 2 H+ + Sinapate in the cytosol_0. sinapoyl aldehyde:NAD oxidoreductase (EC 1.2.1.68), encoded by fig|1736240.5.peg.2300.
- H2O + NADP + Sinapaldehyde ⇌ NADPH + 2 H+ + Sinapate in the cytosol_0. sinapoyl aldehyde:NADP oxidoreductase (EC 1.2.1.68), encoded by fig|1736240.5.peg.2300.
- H2O + NAD + Ferulaldehyde ⇌ NADH + 2 H+ + Ferulate in the cytosol_0. Coniferyl aldehyde:NAD oxidoreductase (EC 1.2.1.68), encoded by fig|1736240.5.peg.2300.
- H2O + NADP + Ferulaldehyde ⇌ NADPH + 2 H+ + Ferulate in the cytosol_0. Coniferyl aldehyde:NADP oxidoreductase (EC 1.2.1.68), encoded by fig|1736240.5.peg.2300.

Subsystem: Phenylpropanoid biosynthesis